One subsystem of JB_bin_3_pep (JianfengLiu1/Biohydrogen_GEMs_iMeta), a genome-scale metabolic model of an organism or community that the file does not name: 6 reactions and 8 genes.
The model file names no subsystems; reactions are grouped by the subsystem or pathway that their identifiers have in BiGG, VMH, KEGG or MetaCyc, so a group may be only a fragment of its pathway.

1. UDP N acetylglucosamine diphosphorylase, EC 2.7.7.23
   N-Acetyl-D-glucosamine 1-phosphate + H+ + UTP <=> Diphosphate + UDP-N-acetyl-D-galactosamine  (cytosol)
   MetaNetX MNXR105047

2. Glutamine synthetase, EC 6.3.1.2
   ATP + L-Glutamate + Ammonium => ADP + L-Glutamine + H+ + Phosphate  (cytosol)
   Genes: JB_bin_3_GM000827
   Rhea 16169, 16170; KEGG R00253; MetaNetX MNXR100024

3. Glutaminase, EC 1.4.1.13, 1.4.7.1, 3.5.1.2, 3.5.1.38, 4.3.3.6, 6.3.4.2, 6.3.5.2, 6.3.5.4, 6.3.5.5
   L-Glutamine + H2O => L-Glutamate + Ammonium  (cytosol)
   Genes: JB_bin_3_GM001139 or JB_bin_3_GM001140 or JB_bin_3_GM001381 or JB_bin_3_GM001430
   Rhea 15889, 15890; KEGG R00256; MetaNetX MNXR100030

4. Glutamate dehydrogenase  NAD, EC 1.4.1.2, 1.4.1.3, 1.4.1.4
   L-Glutamate + H2O + NAD+ <=> 2-Oxoglutarate + H+ + NADH + Ammonium  (cytosol)
   Genes: JB_bin_3_GM001785
   Rhea 15133, 15134; KEGG R00243; MetaNetX MNXR100085

5. Glutamate dehydrogenase (NADP), EC 1.4.1.13, 1.4.1.3, 1.4.1.4
   L-Glutamate + H2O + NADP+ <=> 2-Oxoglutarate + H+ + NADPH + Ammonium  (cytosol)
   Genes: JB_bin_3_GM001785 or JB_bin_3_GM002012
   Rhea 11612, 11613; KEGG R00248; MetaNetX MNXR100086

6. Glutamate synthase (NADPH), EC 1.4.1.13
   2-Oxoglutarate + L-Glutamine + H+ + NADPH => 2 L-Glutamate + NADP+  (cytosol)
   Genes: JB_bin_3_GM000650
   Rhea 15501, 15502; KEGG R00114; MetaNetX MNXR100291

Genes: JB_bin_3_GM000827, JB_bin_3_GM001785, JB_bin_3_GM002012, JB_bin_3_GM001139, JB_bin_3_GM001140, JB_bin_3_GM001381, JB_bin_3_GM001430, JB_bin_3_GM000650

Subsystem: Glutamate metabolism